A KEGG organism pathway
Organism: Pseudonocardia sp. HH130630-07 (Prokaryotes > Bacteria > Actinomycetota > Pseudonocardia)
The steps and any description are KEGG's general ones. This genome's genes are matched to them by orthology.
Only part of this genome's gene assignments is listed here.

## Genes
- AFB00_09510: N-acetylmuramoyl-L-alanine amidase [K01448; EC 3.5.1.28]
- AFB00_11235: N-acetylmuramoyl-L-alanine amidase [K01448; EC 3.5.1.28]
- AFB00_10965: peptidylprolyl isomerase [K03767; EC 5.2.1.8]
- AFB00_06220: serine protease [K04771; EC 3.4.21.107]

The pathway described above: Cationic antimicrobial peptide (CAMP) resistance - Pseudonocardia sp. HH130630-07
KEGG pathway phh01503
Class: Human Diseases > Drug resistance: antimicrobial

Cationic antimicrobial peptides (CAMPs) play an important role in host defense against microbial infection and are key components of the innate immune response. These are found among all classes of life ranging from prokaryotes to humans. In addition to the natural peptides, thousands of synthetic variants have been produced. CAMPs weaken the integrity of the bacterial inner and outer membranes and subsequently kill bacterial cells. On the other hand, bacteria have developed a number of mechanisms against CAMPs. These resistance mechanisms include decreased affinity to CAMPs by substitution of anionic cell surface constituents with cationic molecules; biosynthesis and crosslinking of cell envelope components; external trapping mechanisms that bind or neutralize the CAMPs by direct secretion of proteins, or the release of CAMPs binding molecules from the host cell surface; membrane efflux pumps; and production of peptidases.
